Carbon fixation pathways in prokaryotes in Bacillus amyloliquefaciens LL3
Subsystem of Path2Models BMID000000140259, a genome-scale metabolic model of Bacillus amyloliquefaciens LL3. It holds 29 reactions and 53 genes.
The model assigns no subsystems; reactions are grouped by the KEGG pathway of their KEGG reaction, so a group may be only a fragment of its pathway. Arrows are two-way because the pipeline did not curate directions.

- ADP + phosphate + succinyl-CoA(5-) <-> CoA + succinate(2-) + ATP in the intracellular. Succinate:CoA ligase (ADP-forming) (EC 6.2.1.4, 6.2.1.5), encoded by LL3_01768 or LL3_01769.
- H(+) + succinate(2-) + FAD <-> H(+) + FADH2 + fumarate(2-) in the intracellular. Succinate:(acceptor) oxidoreductase (EC 1.3.5.1, 1.3.99.1), encoded by LL3_02931 or LL3_02932 or LL3_02933.
- H2O + fumarate(2-) <-> (S)-malate in the intracellular. (S)-malate hydro-lyase (fumarate-forming) (EC 4.2.1.2), encoded by LL3_03426.
- H(+) + NADH(2-) + oxaloacetate <-> NAD(+) + (S)-malate in the intracellular. (S)-malate:NAD+ oxidoreductase (EC 1.1.1.299, 1.1.1.37, 1.1.1.38), encoded by LL3_03000.
- succinyl-CoA(5-) + (S)-malate <-> (S)-malyl-CoA + succinate(2-) in the intracellular. succinyl-CoA:malate CoA-transferase (EC 2.8.3.-), encoded by LL3_01768 or LL3_01769.
- H(+) + NADH(2-) + acetoacetyl-CoA(4-) <-> (S)-3-hydroxybutanoyl-CoA(4-) + NAD(+) in the intracellular. (S)-3-Hydroxybutanoyl-CoA:NAD+ oxidoreductase (EC 1.1.1.157, 1.1.1.211, 1.1.1.35), encoded by LL3_03404 or LL3_02602.
- H2O + crotonoyl-CoA(4-) <-> (S)-3-hydroxybutanoyl-CoA(4-) in the intracellular. (S)-3-Hydroxybutanoyl-CoA hydro-lyase (EC 4.2.1.-, 4.2.1.116, 4.2.1.17, 4.2.1.55), encoded by LL3_02941.
- H2O + cis-aconitate(3-) <-> isocitrate(3-) in the intracellular. isocitrate hydro-lyase (cis-aconitate-forming) (EC 4.2.1.3), encoded by LL3_01972.
- CO(2) + 2-oxoglutarate + NADPH <-> NADP(+) + isocitrate(3-) in the intracellular. Isocitrate:NADP+ oxidoreductase (decarboxylating) (EC 1.1.1.42), encoded by LL3_03001.
- H(+) + malonyl-CoA(5-) + NADPH <-> CoA + 3-oxopropanoate + NADP(+) in the intracellular. 3-oxopropanoate:NADP+ oxidoreductase (CoA-malonylating) (EC 1.2.1.-, 1.2.1.18, 1.2.1.75), encoded by LL3_04111.
- (6R)-5,10-methylenetetrahydrofolate + NADP(+) <-> (6R)-5,10-methenyltetrahydrofolate + NADPH in the intracellular. 5,10-methylenetetrahydrofolate:NADP+ oxidoreductase (EC 1.5.1.5), encoded by LL3_02626.
- H2O + (6R)-5,10-methenyltetrahydrofolate <-> H(+) + 10-formyltetrahydrofolate(2-) in the intracellular. 5,10-Methenyltetrahydrofolate 5-hydrolase (decyclizing) (EC 3.5.4.9, 6.3.4.3), encoded by LL3_02626.
- ATP + formate + (6S)-5,6,7,8-tetrahydrofolate <-> 10-formyltetrahydrofolate(2-) + ADP + phosphate in the intracellular. Formate:tetrahydrofolate ligase (ADP-forming) (EC 3.5.4.9, 6.3.4.3), encoded by LL3_00216 or LL3_00693 or LL3_00694.
- formate + NADP(+) <-> CO(2) + NADPH in the intracellular. formate:NADP+ oxidoreductase (EC 1.2.1.2, 1.2.1.43), encoded by LL3_01314 or LL3_02808.
- CO(2) + reduced ferredoxin <-> oxidized ferredoxin + H2O + carbon monoxide(1+) in the intracellular. carbon-monoxide,water:ferredoxin oxidoreductase (EC 1.2.7.4), encoded by LL3_04148.
- H(+) + CO(2) + reduced ferredoxin + acetyl-CoA(4-) <-> CoA + oxidized ferredoxin + pyruvate in the intracellular. pyruvate:ferredoxin 2-oxidoreductase (CoA-acetylating) (EC 1.2.7.-, 1.2.7.1), encoded by LL3_00837 or LL3_00838 or LL3_00839 or LL3_00840 or LL3_01564 or LL3_01565 or LL3_01566 or LL3_01567 or LL3_02592.
- 2 H(+) + CO(2) + 2 reduced ferredoxin + succinyl-CoA(5-) <-> CoA + 2 oxidized ferredoxin + 2-oxoglutarate in the intracellular. 2-oxoglutarate:ferredoxin oxidoreductase (decarboxylating) (EC 1.2.7.3), encoded by LL3_00840 or LL3_01567 or LL3_02108 or LL3_02109 or LL3_02592.
- pyruvate + ATP + bicarbonate <-> H(+) + oxaloacetate + ADP + phosphate in the intracellular. Pyruvate:carbon-dioxide ligase (ADP-forming) (EC 6.4.1.1), encoded by LL3_01641.
- CoA + citrate + ATP <-> acetyl-CoA(4-) + oxaloacetate + ADP + phosphate in the intracellular. acetyl-CoA:oxaloacetate C-acetyltransferase [(pro-S)-carboxymethyl-forming, ADP-phosphorylating] (EC 2.3.3.8, 4.1.3.6), encoded by LL3_01026 or LL3_02600 or LL3_03002.
- diphosphate(3-) + AMP + acetyl-CoA(4-) <-> CoA + acetate + ATP in the intracellular. Acetate:CoA ligase (AMP-forming) (EC 6.2.1.1), encoded by LL3_03034 or LL3_03058.
- acetyl phosphate(2-) + ADP <-> acetate + ATP in the intracellular. ATP:acetate phosphotransferase (EC 2.7.2.1, 2.7.2.15), encoded by LL3_03025.
- CoA + acetoacetyl-CoA(4-) <-> 2 acetyl-CoA(4-) in the intracellular. Acetyl-CoA:acetyl-CoA C-acetyltransferase (EC 2.3.1.16, 2.3.1.9), encoded by LL3_01121 or LL3_02603.
- CoA + acetyl phosphate(2-) <-> acetyl-CoA(4-) + phosphate in the intracellular. acetyl-CoA:phosphate acetyltransferase (EC 2.3.1.8), encoded by LL3_03910.
- H(+) + malonyl-CoA(5-) + ADP + phosphate <-> acetyl-CoA(4-) + ATP + bicarbonate in the intracellular. Acetyl-CoA:carbon-dioxide ligase (ADP-forming) (EC 6.4.1.2), encoded by LL3_02021 or LL3_02022 or LL3_02630 or LL3_02631 or LL3_03008 or LL3_03009.
- H(+) + (S)-methylmalonyl-CoA(5-) + ADP + phosphate <-> ATP + bicarbonate + propionyl-CoA(4-) in the intracellular. Propanoyl-CoA:carbon-dioxide ligase (ADP-forming) (EC 6.4.1.3), encoded by LL3_02580.
- H(+) + oxaloacetate + phosphate <-> CO(2) + H2O + phosphoenolpyruvate in the intracellular. phosphate:oxaloacetate carboxy-lyase (adding phosphate;phosphoenolpyruvate-forming) (EC 4.1.1.31), encoded by LL3_03135.
- H2O + pyruvate + ATP <-> 2 H(+) + AMP + phosphoenolpyruvate + phosphate in the intracellular. ATP:pyruvate,water phosphotransferase (EC 2.7.9.2), encoded by LL3_01922 or LL3_03651 or LL3_03006.
- H2O + cis-aconitate(3-) <-> citrate in the intracellular. citrate hydro-lyase (cis-aconitate-forming) (EC 4.2.1.3, 4.2.1.4), encoded by LL3_01972.
- (R)-methylmalonyl-CoA(5-) <-> (S)-methylmalonyl-CoA(5-) in the intracellular. Methylmalonyl-CoA epimerase (EC 5.1.99.1), encoded by LL3_02581.